One subsystem of blankName (saracardoso/Metabolic_Models), a genome-scale metabolic model of Homo sapiens: 4034 reactions and 586 genes (part 15 of 23).

2610. Lactose Transport from Golgi to Extracellular (Via Vesicle), EC 1.14.13.9
   lactose [Golgi apparatus] => lactose [extracellular]
   MetaNetX MNXR101027 Closed in the default model.

2611. Transport of Lipoate  via Sodium Symport
   ATP [cytosol] + H2O [cytosol] + lipoic acid [extracellular] + Na+ [extracellular] => ADP [cytosol] + H+ [cytosol] + lipoic acid [cytosol] + Na+ [cytosol] + Pi [cytosol]
   Genes: SLC5A6
   Evidence: PMID 10329687, 10334869, 12646417, 15561972, 9516450
   MetaNetX MNXR101093

2612. Lysophosphatidylcholine Transport
   2-lysolecithin pool [extracellular] <=> 2-lysolecithin pool [cytosol]
   Evidence: PMID 9430701
   MetaNetX MNXR101130

2613. Monoacylglycerol 2 Transport, EC 1.2.1.5
   1-acylglycerol-3P pool [extracellular] => 1-acylglycerol-3P pool [cytosol]
   Evidence: PMID 10344773
   MetaNetX MNXR101333 Closed in the default model.

2614. Sodium Transport (Uniport)
   Na+ [extracellular] => Na+ [cytosol]
   Genes: SLC5A1 or SLC5A5 or SLC5A3
   Evidence: PMID 10893432, 11024018, 11034615, 12679487, 12748858, 1372904, 15546855, 2490366, 7537337, 7789985, 8063771, 8559252, 8806637, 9341168
   MetaNetX MNXR101804 Closed in the default model.

2615. Sodium/Ammonium Proton Antiporter
   Na+ [cytosol] + NH4+ [extracellular] => Na+ [extracellular] + NH4+ [cytosol]
   Genes: SLC9A3 or SLC9A1 or SLC9A2
   Evidence: PMID 10444453, 12845533, 2536298, 2581505, 7631746, 8199403, 8595899
   MetaNetX MNXR101916 Closed in the default model.

2616. Transport of Ammonium ion via Proton Antiport, EC 2.7.4.6
   H+ [extracellular] + NH4+ [cytosol] => H+ [cytosol] + NH4+ [extracellular]
   Genes: RHAG or RHBG
   Evidence: PMID 10444453, 11024028, 12920597, 1417776, 14966114, 15284342, 8595899
   MetaNetX MNXR101951 Closed in the default model.

2617. Fatty Acid Intracellular Transport
   octanoyl-CoA [cytosol] <=> octanoyl-CoA [peroxisome]
   MetaNetX MNXR102138

2618. Oxalate Transport Out of Peroxisome, EC 4.1.1.23
   oxalate [peroxisome] => oxalate [cytosol]
   Evidence: PMID 15240345
   MetaNetX MNXR102238 Closed in the default model.

2619. Phosphatidate Transport, Nuclear
   phosphatidate-LD-TAG pool [cytosol] => phosphatidate-LD-TAG pool [nucleus]
   MetaNetX MNXR102388 Closed in the default model.

2620. Phosphatidylcholine Flippase, EC 3.6.3.1
   ATP [cytosol] + H2O [cytosol] + PC-LD pool [mitochondria] => ADP [cytosol] + H+ [cytosol] + PC-LD pool [cytosol] + Pi [cytosol]
   Genes: ATP10A
   Evidence: PMID 10856717, 11353404
   MetaNetX MNXR102401

2621. MAR00476
   ATP [cytosol] + H2O [cytosol] + PC-LD pool [cytosol] => ADP [cytosol] + H+ [cytosol] + PC-LD pool [extracellular] + Pi [cytosol]
   Genes: ABCB4 or ABCA1
   Evidence: PMID 16858612
   MetaNetX MNXR102419 Closed in the default model.

2622. MAR00734
   PC-LD pool [cytosol] <=> PC-LD pool [Golgi apparatus]

2623. Transport of Phosphatidylcholine
   PC-LD pool [cytosol] => PC-LD pool [extracellular]
   MetaNetX MNXR102406 Closed in the default model.

2624. Phosphatidylcholine Scramblase
   PC-LD pool [cytosol] => PC-LD pool [nucleus] Closed in the default model.

2625. Fatty Acid Transport via Diffusion, EC 1.14.99.1
   Phytanate [extracellular] <=> Phytanate [cytosol]
   MetaNetX MNXR102660

2626. Phosphate Transport, Endoplasmic Reticulum
   Pi [endoplasmic reticulum] <=> Pi [cytosol]
   Genes: SLC37A4
   Evidence: PMID 11879177
   Rhea 32826, 32823; MetaNetX MNXR102871

2627. Phosphate Transporter, Peroxisome, EC 2.4.1.198
   Pi [cytosol] <=> Pi [peroxisome]
   Rhea 32826, 32823; MetaNetX MNXR102871

2628. Transport of Pristanal, Peroxisomal
   2(S)-pristanal [peroxisome] <=> 2(S)-pristanal [cytosol]
   MetaNetX MNXR103182

2629. Transport of Pristanic Acid, Peroxisomal, EC 1.13.11.27
   pristanic acid [peroxisome] <=> pristanic acid [cytosol]
   MetaNetX MNXR103185

2630. Transport (ATP-Dependent) into Extracellular Space
   ATP [cytosol] + H2O [cytosol] + pristanic acid [cytosol] => ADP [cytosol] + H+ [cytosol] + Pi [cytosol] + pristanic acid [extracellular]
   Evidence: PMID 9831619, 5555776, 23104810

2631. Fatty Acid Retinol Efflux
   retinyl-ester [cytosol] => retinyl-ester [extracellular]
   Evidence: PMID 1503811
   MetaNetX MNXR103996

2632. Fatty Acid Retinol Efflux (9-Cis)
   Fatty Acid 9-Cis-Retinol [cytosol] => Fatty Acid 9-Cis-Retinol [extracellular]
   Evidence: PMID 1503811
   MetaNetX MNXR103997 Closed in the default model.

2633. Ser/Thr Transport (from Golgi to Lysosome)
   Protein-Linked Serine Or Threonine Residue (O-Glycosylation Site) [Golgi apparatus] <=> Protein-Linked Serine Or Threonine Residue (O-Glycosylation Site) [lysosome]
   Evidence: PMID 10811962, 11161786
   MetaNetX MNXR104656

2634. Bile Acid Intracellular Transport, EC 3.2.1.26
   taurocholate [peroxisome] => taurocholate [cytosol]
   MetaNetX MNXR104745 Closed in the default model.

2635. Bile Acid Intracellular Transport
   taurochenodeoxycholate [peroxisome] => taurochenodeoxycholate [cytosol]
   MetaNetX MNXR104750 Closed in the default model.

2636. Thiamine Monophosphate Transport in via Anion Antiport
   H2O [cytosol] + thiamin-P [extracellular] => H2O [extracellular] + thiamin-P [cytosol]
   Genes: SLC19A1
   Evidence: PMID 10542220, 14770311
   MetaNetX MNXR104822 Closed in the default model.

2637. Thiamine Diphosphate Transport in via Anion Antiport, Mitochondria
   2 H2O [mitochondria] + thiamin-PP [cytosol] => 2 H2O [cytosol] + thiamin-PP [mitochondria]
   Evidence: PMID 12014993
   MetaNetX MNXR104824

2638. Thiamine Triphosphate Transport in via Anion Antiport
   3 H2O [extracellular] + thiamin-PPP [cytosol] => 3 H2O [cytosol] + thiamin-PPP [extracellular]
   Genes: SLC19A1
   Evidence: PMID 10542220, 14770311
   MetaNetX MNXR104826 Closed in the default model.

2639. Fatty Acid Intracellular Transport
   (5Z,8Z,11Z,14Z,17Z)-eicosapentaenoyl-CoA [cytosol] => (5Z,8Z,11Z,14Z,17Z)-eicosapentaenoyl-CoA [peroxisome]
   MetaNetX MNXR104902 Closed in the default model.

2640. 27 Hydroxy Cholesterol Transport
   26-hydroxycholesterol [endoplasmic reticulum] => 26-hydroxycholesterol [mitochondria]
   MetaNetX MNXR105232 Closed in the default model.

2641. Transport of 26-Hydroxycholesterol, Intracellular
   26-hydroxycholesterol [mitochondria] => 26-hydroxycholesterol [cytosol] Closed in the default model.

2642. Transport of 26-Hydroxycholesterol, Extracellular Space, within Lipoproteins
   26-hydroxycholesterol [cytosol] => 26-hydroxycholesterol [extracellular]
   Evidence: PMID 10998465

2643. 24 Trihydroxy Cholesterol Transport, EC 6.2.1.7
   cholest-5-ene-3beta,7alpha,24(S)-triol [endoplasmic reticulum] => cholest-5-ene-3beta,7alpha,24(S)-triol [cytosol]
   MetaNetX MNXR105239 Closed in the default model.

2644. 24 Trihydroxy Cholesterol Transport, EC 6.2.1.7
   cholest-5-ene-3beta,7alpha,24(S)-triol [cytosol] => cholest-5-ene-3beta,7alpha,24(S)-triol [extracellular]
   MetaNetX MNXR105239 Closed in the default model.

2645. 25 Trihydroxy Cholesterol Transport, EC 6.2.1.7
   cholest-5-ene-3beta,7alpha,25-triol [endoplasmic reticulum] => cholest-5-ene-3beta,7alpha,25-triol [cytosol]
   MetaNetX MNXR105240 Closed in the default model.

2646. 25 Trihydroxy Cholesterol Transport, EC 6.2.1.7
   cholest-5-ene-3beta,7alpha,25-triol [cytosol] => cholest-5-ene-3beta,7alpha,25-triol [extracellular]
   MetaNetX MNXR105240 Closed in the default model.

2647. 27 Trihydroxy Cholesterol Transport
   cholest-5-ene-3beta,7alpha,27-triol [endoplasmic reticulum] => cholest-5-ene-3beta,7alpha,27-triol [cytosol]
   MetaNetX MNXR105241 Closed in the default model.

2648. 27 Trihydroxy Cholesterol Transport
   cholest-5-ene-3beta,7alpha,27-triol [cytosol] => cholest-5-ene-3beta,7alpha,27-triol [extracellular]
   MetaNetX MNXR105241 Closed in the default model.

2649. Transport Reaction
   arachidonate [lysosome] => arachidonate [endoplasmic reticulum]
   Evidence: PMID 11023036, 12739169, 12856180, 12883891, 1554704, 18021224, 4553030, 793184, 8725559, 8781017
   MetaNetX MNXR95918 Closed in the default model.

2650. Transport Reaction
   palmitate [lysosome] => palmitate [endoplasmic reticulum]
   Evidence: PMID 11023036, 12739169, 12856180, 12883891, 1554704, 18021224, 4553030, 793184, 8725559, 8781017 Closed in the default model.

2651. Solute Carrier Family 27 (Fatty Acid Transporter), Member 5 Tcdb:4.C.1.1.5 Tcdb:4.C.1.1.8
   stearidonic acid [lysosome] => stearidonic acid [endoplasmic reticulum]
   Genes: SLC27A5
   Evidence: PMID 11023036, 12739169, 12856180, 12883891, 1554704, 18021224, 4553030, 793184, 8725559, 8781017
   MetaNetX MNXR104604 Closed in the default model.

2652. Vesicular Transport
   linoleate [lysosome] => linoleate [endoplasmic reticulum]
   Evidence: PMID 11023036, 12739169, 12856180, 12883891, 1554704, 18021224, 4553030, 793184, 8725559, 8781017
   MetaNetX MNXR101107 Closed in the default model.

2653. Postulated Transport Reaction
   choloyl-CoA [endoplasmic reticulum] <=> choloyl-CoA [cytosol]
   Evidence: PMID 10884298, 6469982
   MetaNetX MNXR105412

2654. MAR01656
   choloyl-CoA [cytosol] <=> choloyl-CoA [peroxisome]
   Evidence: PMID 10884298, 6469982
   MetaNetX MNXR105412

2655. MAR07758
   choloyl-CoA [cytosol] + H+ [inner mitochondria] => choloyl-CoA [mitochondria] + H+ [mitochondria]
   Genes: DBI

2656. Postulated Transport Reaction
   25(R)DHCA-CoA [endoplasmic reticulum] + ATP [endoplasmic reticulum] + H2O [endoplasmic reticulum] => 25(R)DHCA-CoA [peroxisome] + ADP [endoplasmic reticulum] + H+ [endoplasmic reticulum] + Pi [endoplasmic reticulum]
   Evidence: PMID 12543708, 17034878
   MetaNetX MNXR105423 Closed in the default model.

2657. Vesicular Transport
   ATP [peroxisome] + H2O [peroxisome] + taurocholate [peroxisome] => ADP [peroxisome] + H+ [peroxisome] + Pi [peroxisome] + taurocholate [extracellular]
   Evidence: PMID 12663868, 14716480, 15209530, 15297262, 1599411, 17416343, 9068608
   Rhea 50053, 50052; MetaNetX MNXR104744 Closed in the default model.

2658. Vesicular Transport
   ATP [peroxisome] + H2O [peroxisome] + taurochenodeoxycholate [peroxisome] => ADP [peroxisome] + H+ [peroxisome] + Pi [peroxisome] + taurochenodeoxycholate [extracellular]
   Evidence: PMID 15297262, 17416343
   Rhea 50065, 50064; MetaNetX MNXR105431 Closed in the default model.

2659. Vesicular Transport, EC 3.1.1.13
   gamma-linolenate [lysosome] => gamma-linolenate [endoplasmic reticulum]
   Evidence: PMID 11023036, 12739169, 12856180, 12883891, 1554704, 18021224, 4553030, 793184, 8725559, 8781017
   MetaNetX MNXR101114 Closed in the default model.

2660. Vesicular Transport, EC 3.1.1.13
   oleate [lysosome] => oleate [endoplasmic reticulum]
   Evidence: PMID 11023036, 12739169, 12856180, 12883891, 1554704, 18021224, 4553030, 793184, 8725559, 8781017
   MetaNetX MNXR99110 Closed in the default model.

2661. Vesicular Transport, EC 3.1.1.13
   palmitolate [lysosome] => palmitolate [endoplasmic reticulum]
   Evidence: PMID 11023036, 12739169, 12856180, 12883891, 1554704, 18021224, 4553030, 793184, 8725559, 8781017
   MetaNetX MNXR99102 Closed in the default model.

2662. Vesicular Transport
   linolenate [lysosome] => linolenate [endoplasmic reticulum]
   Evidence: PMID 11023036, 12739169, 12856180, 12883891, 1554704, 18021224, 4553030, 793184, 8725559, 8781017
   MetaNetX MNXR101110 Closed in the default model.

2663. Vesicular Transport
   dihomo-gamma-linolenate [lysosome] => dihomo-gamma-linolenate [endoplasmic reticulum]
   Evidence: PMID 11023036, 12739169, 12856180, 12883891, 1554704, 18021224, 4553030, 793184, 8725559, 8781017
   MetaNetX MNXR97504 Closed in the default model.

2664. Free Diffusion, EC 4.2.1.1
   formaldehyde [extracellular] <=> formaldehyde [cytosol]
   Evidence: PMID 10938543, 11493685, 12713833, 12747791, 14640555, 17259996, 17504134, 17826101, 7011879, 7672338
   MetaNetX MNXR99238

2665. MAR08532
   formaldehyde [cytosol] => formaldehyde [mitochondria]
   MetaNetX MNXR99281 Closed in the default model.

2666. MAR03867
   formaldehyde [cytosol] => formaldehyde [peroxisome] Closed in the default model.

2667. MAR08531
   formaldehyde [cytosol] => formaldehyde [lysosome]
   MetaNetX MNXR99270 Closed in the default model.

2668. Facilitated Diffusion, EC 4.2.1.1
   Pi [cytosol] => Pi [extracellular]
   Evidence: PMID 10938543, 11493685, 12713833, 12747791, 14640555, 17259996, 17504134, 17826101, 7011879, 7672338
   Rhea 32824, 32823; MetaNetX MNXR102871

2669. Postulated Transport Reaction, EC 2.3.1.86
   palmitoleoyl-CoA [cytosol] <=> palmitoleoyl-CoA [mitochondria]
   MetaNetX MNXR105477

2670. Utilized Transport
   gamma-linolenoyl-CoA [cytosol] <=> gamma-linolenoyl-CoA [endoplasmic reticulum]
   Evidence: PMID 10049700, 10574970, 11389679, 11557028, 11564694, 12824232, 12930836, 14574404, 16288981, 911815
   MetaNetX MNXR101111

2671. Utilized Transport
   dihomo-gamma-linolenoyl-CoA [cytosol] <=> dihomo-gamma-linolenoyl-CoA [endoplasmic reticulum]
   Evidence: PMID 10049700, 10574970, 11389679, 11557028, 11564694, 12824232, 12930836, 14574404, 16288981, 911815
   MetaNetX MNXR106330

2672. Phosphate Transport In/Out via Na+ Symporter
   1.5 Na+ [extracellular] + Pi [extracellular] <=> 1.5 Na+ [cytosol] + Pi [cytosol]
   Genes: SLC20A1 or SLC20A2
   Evidence: PMID 12759754
   MetaNetX MNXR102875

2673. Transport of Acetylcarnitine from Peroxisomes to Cytosol
   O-acetylcarnitine [peroxisome] <=> O-acetylcarnitine [cytosol]
   Genes: SLC25A20
   Evidence: PMID 11257506
   MetaNetX MNXR95412

2674. O-Acetylcarnintine Transport into Mitochondria via Diffusion, EC 3.1.3.2
   O-acetylcarnitine [cytosol] <=> O-acetylcarnitine [mitochondria]
   Genes: SLC25A20
   Evidence: PMID 14598172, 977593
   MetaNetX MNXR95412

2675. Transport of O-Acetylcarnitine
   Na+ [cytosol] + O-acetylcarnitine [cytosol] => Na+ [extracellular] + O-acetylcarnitine [extracellular]
   Genes: SLC22A5 Closed in the default model.

2676. Transport of Acetyl Carnitine
   O-acetylcarnitine [extracellular] <=> O-acetylcarnitine [cytosol]

2677. Transport of Dimethylnonanoylcarnitine from Peroxisomes to Cytosol
   4,8-dimethylnonanoylcarnitine [peroxisome] <=> 4,8-dimethylnonanoylcarnitine [cytosol]
   Genes: SLC25A20
   MetaNetX MNXR96433

2678. Transport of Docosapentenoylcoa into Peroxisomes.
   (4Z,7Z,10Z,13Z,16Z)-docosapentaenoyl-CoA [cytosol] + ATP [cytosol] + H2O [cytosol] => (4Z,7Z,10Z,13Z,16Z)-docosapentaenoyl-CoA [peroxisome] + ADP [cytosol] + H+ [cytosol] + Pi [cytosol]
   Genes: ABCD1 and ABCD2
   Evidence: PMID 18854420
   MetaNetX MNXR97195

2679. Transport of 13-Docosenoylcoa into Peroxisomes
   ATP [cytosol] + H2O [cytosol] + 13-Docosenoyl Coenzyme A [cytosol] => ADP [cytosol] + H+ [cytosol] + Pi [cytosol] + 13-Docosenoyl Coenzyme A [peroxisome]
   Genes: ABCD1 and ABCD2
   Evidence: PMID 18854420

2680. Transport of Behenoylcoa into Peroxisomes
   ATP [cytosol] + docosanoyl-CoA [cytosol] + H2O [cytosol] => ADP [cytosol] + docosanoyl-CoA [peroxisome] + H+ [cytosol] + Pi [cytosol]
   Genes: ABCD1 and ABCD2
   Evidence: PMID 18854420
   MetaNetX MNXR97683

2681. Transport of Nervonylcoa into Peroxisomes
   (15Z)-tetracosenoyl-CoA [cytosol] + ATP [cytosol] + H2O [cytosol] => (15Z)-tetracosenoyl-CoA [peroxisome] + ADP [cytosol] + H+ [cytosol] + Pi [cytosol]
   Genes: ABCD1 and ABCD2
   Evidence: PMID 18854420
   MetaNetX MNXR102021

2682. Transport of Phytanoylcoa from Cytosol to Peroxisomes.
   ATP [cytosol] + H2O [cytosol] + phytanoyl-CoA [cytosol] => ADP [cytosol] + H+ [cytosol] + phytanoyl-CoA [peroxisome] + Pi [cytosol]
   Genes: ABCD3
   Evidence: PMID 11356164
   MetaNetX MNXR104292 Closed in the default model.

2683. Transport of Stearidonylcoa into Peroxisomes.
   (6Z,9Z,12Z,15Z)-octadecatetraenoyl-CoA [cytosol] + ATP [cytosol] + H2O [cytosol] => ADP [cytosol] + H+ [cytosol] + Pi [cytosol] + (6Z,9Z,12Z,15Z)-octadecatetraenoyl-CoA [peroxisome]
   Genes: ABCD1
   MetaNetX MNXR104601 Closed in the default model.

2684. Transport of Alanylalanine by the Apical Pept1 Amino Acid Transporters
   H+ [extracellular] + D-alanyl-D-alanine [extracellular] => H+ [cytosol] + D-alanyl-D-alanine [cytosol]
   Genes: SLC15A1
   Evidence: PMID 7858848, 14965252, 14977407, 10330047
   MetaNetX MNXR95676 Closed in the default model.

2685. Transport of L-Carnosine by the Apical Pept1 Amino Acid Transporters
   H+ [extracellular] + carnosine [extracellular] => carnosine [cytosol] + H+ [cytosol]
   Genes: SLC15A1
   Evidence: PMID 7858848, 14965252, 14977407, 10330047
   Rhea 64405, 64404; MetaNetX MNXR96451 Closed in the default model.

2686. Transport of Carnosine
   carnosine [extracellular] <=> carnosine [cytosol]

2687. Transport of Glycyl-Glycine by the Apical Pept1 Amino Acid Transporters
   Glycyl-Glycine [extracellular] => Glycyl-Glycine [cytosol]
   Genes: SLC15A1
   Evidence: PMID 7858848, 14965252, 14977407, 10330047
   MetaNetX MNXR100346 Closed in the default model.

2688. Hydrolysis of Glycylycine for Uptake
   H2O + Glycyl-Glycine => 2 glycine  (cytosol)
   Genes: CNDP2 or CNDP1
   Evidence: PMID 6993048, 4652039, 4919261, 20178671, 12473676
   MetaNetX MNXR100345 Closed in the default model.

2689. Transport of Glycylphenylalanine by the Apical Pept1 Amino Acid Transporters
   H+ [extracellular] + Glycyl-Phenylalanine [extracellular] => H+ [cytosol] + Glycyl-Phenylalanine [cytosol]
   Genes: SLC15A1
   Evidence: PMID 7858848, 14965252, 14977407, 10330047
   MetaNetX MNXR100358 Closed in the default model.

2690. Transport of Glycylsarcosine by the Apical Pept1 Amino Acid Transporters
   H+ [extracellular] + Glycylsarcosine [extracellular] => H+ [cytosol] + Glycylsarcosine [cytosol]
   Genes: SLC15A1
   Evidence: PMID 7858848, 14965252, 14977407, 10330047
   MetaNetX MNXR100362

2691. Transport of L-Histidine by Hpt3 Or Hpt4 Peptide Transporters
   H+ [lysosome] + histidine [lysosome] => H+ [cytosol] + histidine [cytosol]
   Genes: SLC15A3 or SLC15A4
   Evidence: PMID 16289537, 12905028, 17681807
   MetaNetX MNXR100645

2692. Transport of Leucylglycine by the Apical Pept1 Amino Acid Transporters
   H+ [extracellular] + Leucyl-Glycine [extracellular] => H+ [cytosol] + Leucyl-Glycine [cytosol]
   Genes: SLC15A1
   Evidence: PMID 7858848, 14965252, 14977407, 10330047
   MetaNetX MNXR101043 Closed in the default model.

2693. Hydrolysis of Leucylglycine
   H2O + Leucyl-Glycine => glycine + leucine  (cytosol)
   MetaNetX MNXR101042 Closed in the default model.

2694. Efflux of Alpha-Tocopherol into the Lyphatics in Chylomicrons
   alpha-tocopherol [cytosol] + ATP [cytosol] + H2O [cytosol] => ADP [cytosol] + alpha-tocopherol [extracellular] + H+ [cytosol] + Pi [cytosol]
   Genes: ABCA1
   Evidence: PMID 15213020, 17320165
   MetaNetX MNXR105204 Closed in the default model.

2695. Transport of 3Aib_D into Mitochondria
   D-3-amino-isobutanoate [cytosol] <=> D-3-amino-isobutanoate [mitochondria]
   MetaNetX MNXR94852

2696. Diffusion of S-Adenosyl-L-Homocysteine
   SAH [mitochondria] <=> SAH [cytosol]
   Evidence: PMID 8283303
   MetaNetX MNXR95626

2697. Transport of Q10
   ubiquinone [extracellular] <=> ubiquinone [cytosol]
   MetaNetX MNXR97066

2698. Transport of dATP into Mitochondria
   dATP [cytosol] => dATP [mitochondria]
   Evidence: PMID 16816105, 17403938
   MetaNetX MNXR97176 Closed in the default model.

2699. Transport of dCTP into Mitochondria
   dCTP [cytosol] => dCTP [mitochondria]
   Evidence: PMID 16816105, 17403938
   MetaNetX MNXR97204 Closed in the default model.

2700. Transport of dGTP into Mitochondria
   dGTP [cytosol] => dGTP [mitochondria]
   Evidence: PMID 16816105, 17403938
   MetaNetX MNXR97327 Closed in the default model.

2701. Transport of Dihydroxyacetone Phosphate into Cytosol
   DHAP [mitochondria] => DHAP [cytosol]
   MetaNetX MNXR97366 Closed in the default model.

2702. MAR04393
   DHAP [cytosol] => DHAP [peroxisome]
   Evidence: PMID 17045662
   MetaNetX MNXR97366 Closed in the default model.

2703. Transport of Dihydroxyacetone Phosphate
   DHAP [extracellular] <=> DHAP [cytosol]

2704. Transport of dTTP into Mitochondria
   dTTP [cytosol] => dTTP [mitochondria]
   Evidence: PMID 16816105, 17403938
   MetaNetX MNXR97660 Closed in the default model.

2705. Acid Phosphatase (FMN), Extracellular
   H2O + FMN => Pi + riboflavin  (extracellular)
   Genes: ACP1 or ALPI
   Rhea 35588, 35587; MetaNetX MNXR95393 Closed in the default model.

2706. MAR06505
   riboflavin [cytosol] <=> riboflavin [extracellular]
   Rhea 35018, 35015; MetaNetX MNXR104033

2707. MAR08730
   ATP [cytosol] + H2O [cytosol] + riboflavin [extracellular] => ADP [cytosol] + H+ [cytosol] + Pi [cytosol] + riboflavin [cytosol]
   Genes: SLC52A3
   Rhea 61353, 61352; MetaNetX MNXR104031 Closed in the default model.

2708. Secretion of Riboflavin
   ATP [cytosol] + H2O [cytosol] + riboflavin [cytosol] => ADP [cytosol] + H+ [cytosol] + Pi [cytosol] + riboflavin [extracellular]
   Genes: SLC52A1 or SLC52A2
   Evidence: PMID 21854757, 20463145
   Rhea 61353, 61352; MetaNetX MNXR104032 Closed in the default model.

2709. K Transport
   H+ [cytosol] + K+ [extracellular] => H+ [extracellular] + K+ [cytosol]
   MetaNetX MNXR100939 Closed in the default model.

2710. Transport of NAD into Mitochondria
   NAD+ [cytosol] => NAD+ [mitochondria]
   MetaNetX MNXR101900 Closed in the default model.

2711. (R)-Pantetheine Amidohydrolase
   H2O + pantetheine => pantothenate + cysteamine  (extracellular)
   MetaNetX MNXR103049 Closed in the default model.

2712. Cysteamine:Oxygen Oxidoreductase, Extracellular
   O2 + cysteamine => H+ + hypotaurine  (extracellular)
   Rhea 14410, 14409; MetaNetX MNXR96988 Closed in the default model.

2713. MAR04721
   Na+ [extracellular] + pantothenate [extracellular] => Na+ [cytosol] + pantothenate [cytosol]
   Genes: SLC5A6
   Evidence: PMID 10334869, 12603856, 17024033, 9516450
   MetaNetX MNXR103054

2714. Release of Pantothenate
   pantothenate [cytosol] => pantothenate [extracellular]
   Evidence: PMID 21749321
   MetaNetX MNXR103051

2715. MAR08930
   ATP [cytosol] + H2O [cytosol] + 2 Na+ [extracellular] + pantothenate [extracellular] => ADP [cytosol] + H+ [cytosol] + 2 Na+ [cytosol] + pantothenate [cytosol] + Pi [cytosol]
   Genes: SLC5A6
   MetaNetX MNXR103055

2716. MAR09607
   2 Na+ [extracellular] + pantothenate [extracellular] => 2 Na+ [cytosol] + pantothenate [cytosol]
   Genes: SLC5A6

2717. Pantothenate Sodium Symporter Ii
   ATP [cytosol] + H2O [cytosol] + Na+ [extracellular] + pantothenate [extracellular] => ADP [cytosol] + H+ [cytosol] + Na+ [cytosol] + pantothenate [cytosol] + Pi [cytosol]
   Genes: SLC5A6
   Evidence: PMID 10329687, 10334869, 12646417, 15561972, 9516450
   MetaNetX MNXR103055

2718. Transport of (R)-Pantothenate
   pantothenate [extracellular] => pantothenate [cytosol]
   MetaNetX MNXR103051 Closed in the default model.

2719. Diphopshate Transporter, Mitochondrial
   PPi [cytosol] <=> PPi [mitochondria]
   MetaNetX MNXR103112

2720. Phosphopantetheine Adenylyltransferase, Extracellular
   ATP + H+ + phosphopantetheine => PPi + dephospho-CoA  (extracellular)
   MetaNetX MNXR95892 Closed in the default model.

2721. Transport of Ubiquinol into Lymph
   ubiquinol [cytosol] <=> ubiquinol [extracellular]
   Evidence: PMID 17482886
   MetaNetX MNXR103390

2722. Secretion of Sulfocysteine into Extracellular Space
   S-Sulfo-L-Cysteine [cytosol] => S-Sulfo-L-Cysteine [extracellular]
   Evidence: PMID 2621485
   MetaNetX MNXR104356 Closed in the default model.

2723. Transport of Ubiquinol into Cytosol
   ubiquinol [mitochondria] <=> ubiquinol [cytosol]
   MetaNetX MNXR103390

2724. Transport of Ubiquinone into Mitochondria
   ubiquinone [cytosol] <=> ubiquinone [mitochondria]
   MetaNetX MNXR97066

2725. Transport of 3- (4-Hydroxyphenyl)Pyruvate
   4-hydroxyphenylpyruvate [extracellular] <=> 4-hydroxyphenylpyruvate [cytosol]
   MetaNetX MNXR94846

2726. MAR06781
   4-hydroxyphenylpyruvate [cytosol] + H+ [cytosol] <=> 4-hydroxyphenylpyruvate [mitochondria] + H+ [mitochondria]
   MetaNetX MNXR94845

2727. Transport of 3-Methyl-2-Oxobutanoate
   3-methyl-2-oxobutyrate [extracellular] <=> 3-methyl-2-oxobutyrate [cytosol]
   MetaNetX MNXR94924

2728. MAR03746
   3-methyl-2-oxobutyrate [cytosol] <=> 3-methyl-2-oxobutyrate [mitochondria]

2729. 3-Methyl-2-Oxobutanoate Mitochondrial Transport via Proton Symport
   3-methyl-2-oxobutyrate [cytosol] + H+ [cytosol] => 3-methyl-2-oxobutyrate [mitochondria] + H+ [mitochondria]
   Evidence: PMID 8428987
   MetaNetX MNXR94923 Closed in the default model.

2730. Transport of 3-Methyl-2-Oxopentanoate
   2-oxo-3-methylvalerate [extracellular] <=> 2-oxo-3-methylvalerate [cytosol]
   MetaNetX MNXR94926

2731. MAR08093
   2-oxo-3-methylvalerate [cytosol] + H+ [cytosol] => 2-oxo-3-methylvalerate [mitochondria] + H+ [mitochondria]
   MetaNetX MNXR94927 Closed in the default model.

2732. Transport of 4-Methyl-2-Oxopentanoate
   4-methyl-2-oxopentanoate [extracellular] <=> 4-methyl-2-oxopentanoate [cytosol]
   MetaNetX MNXR95035

2733. MAR08099
   4-methyl-2-oxopentanoate [cytosol] + H+ [cytosol] => 4-methyl-2-oxopentanoate [mitochondria] + H+ [mitochondria]
   MetaNetX MNXR95034 Closed in the default model.

2734. Transport of 5-S-Methyl-5-Thioadenosine
   5-methylthioadenosine [extracellular] <=> 5-methylthioadenosine [cytosol]
   MetaNetX MNXR95087

2735. Transport of 5-Oxoprolinate
   2 Na+ [extracellular] + 5-oxoproline [extracellular] <=> 5-oxoproline [cytosol] + 2 Na+ [cytosol]
   MetaNetX MNXR95092

2736. Transport of S-Adenosyl-L-Homocysteine
   SAH [extracellular] => SAH [cytosol]
   MetaNetX MNXR95626 Closed in the default model.

2737. Transport of 5-Amino-1- (5-Phospho-D-Ribosyl)Imidazole-4-Carboxamide, EC 1.1.1.44
   AICAR [extracellular] <=> AICAR [cytosol]
   MetaNetX MNXR95641

2738. Transport of Anthranilate
   anthranilate [extracellular] <=> anthranilate [cytosol]
   MetaNetX MNXR95845

2739. Transport of N-Carbamoyl-L-Aspartate
   N-carbamoyl-L-aspartate [extracellular] <=> N-carbamoyl-L-aspartate [cytosol]
   MetaNetX MNXR96462

2740. Transport of Glyceraldehyde
   Na+ [extracellular] + glyceraldehyde [extracellular] <=> glyceraldehyde [cytosol] + Na+ [cytosol]

2741. Transport of 3-Ureidopropionate
   H+ [extracellular] + 3-ureidopropionate [extracellular] => 3-ureidopropionate [cytosol] + H+ [cytosol] Closed in the default model.

2742. Transport of 3-Ureidopropionate
   3-ureidopropionate [extracellular] => 3-ureidopropionate [cytosol] Closed in the default model.

2743. Transport of Kynurenic Acid
   4-hydroxy-2-quinolinecarboxylic acid [extracellular] => 4-hydroxy-2-quinolinecarboxylic acid [cytosol] Closed in the default model.

2744. Transport of 3-Hydroxyanthranilate
   3-hydroxyanthranilate [extracellular] <=> 3-hydroxyanthranilate [cytosol]

2745. Transport of 2-Phospho-D-Glycerate
   2-phospho-D-glycerate [extracellular] <=> 2-phospho-D-glycerate [cytosol]

2746. Transport of Choline Phosphate
   phosphocholine [extracellular] <=> phosphocholine [cytosol]

2747. MAR08244
   phosphocholine [cytosol] => phosphocholine [lysosome]
   MetaNetX MNXR96707 Closed in the default model.

2748. MAR08243
   phosphocholine [cytosol] => phosphocholine [Golgi apparatus]
   MetaNetX MNXR96703 Closed in the default model.

2749. Choline Phosphate Intracellular Transport
   phosphocholine [cytosol] => phosphocholine [nucleus] Closed in the default model.

2750. Transport of Cystine
   L-cystathionine [extracellular] <=> L-cystathionine [cytosol]

2751. Transport of dCMP
   dCMP [extracellular] <=> dCMP [cytosol]

2752. DCMPtm
   dCMP [mitochondria] <=> dCMP [cytosol]

2753. Transport of Dimethylglycine
   dimethylglycine [extracellular] <=> dimethylglycine [cytosol]

2754. MAR08438
   dimethylglycine [cytosol] => dimethylglycine [mitochondria]
   MetaNetX MNXR97522 Closed in the default model.

2755. Transport of Fumarate
   fumarate [extracellular] <=> fumarate [cytosol]
   MetaNetX MNXR99715

2756. MAR03971
   fumarate [cytosol] + Pi [mitochondria] => fumarate [mitochondria] + Pi [cytosol]
   Genes: SLC25A10
   MetaNetX MNXR99716 Closed in the default model.

2757. MAR06521
   fumarate [cytosol] + thiosulfate [mitochondria] => fumarate [mitochondria] + thiosulfate [cytosol]
   Genes: SLC25A10
   MetaNetX MNXR99710 Closed in the default model.

2758. MAR08741
   fumarate [cytosol] + sulfite [mitochondria] => fumarate [mitochondria] + sulfite [cytosol]
   Genes: SLC25A10
   MetaNetX MNXR99716 Closed in the default model.

2759. MAR08742
   fumarate [cytosol] + sulfate [mitochondria] => fumarate [mitochondria] + sulfate [cytosol]
   Genes: SLC25A10
   MetaNetX MNXR99710 Closed in the default model.

2760. Transport of Glycerophosphocholine
   sn-glycerol-3-PC [extracellular] <=> sn-glycerol-3-PC [cytosol]
   MetaNetX MNXR99874

2761. Transport of D-Glucuronate
   glucuronate [extracellular] <=> glucuronate [cytosol]

2762. MAR08887
   glucuronate [cytosol] + H+ [cytosol] <=> glucuronate [lysosome] + H+ [lysosome]
   Genes: SLC17A5
   MetaNetX MNXR100234

2763. MAR08886
   glucuronate [cytosol] => glucuronate [endoplasmic reticulum]
   MetaNetX MNXR100235 Closed in the default model.

2764. Transport of Xanthine
   xanthine [extracellular] <=> xanthine [cytosol]
   MetaNetX MNXR105226

2765. MAR04647
   xanthine [cytosol] => xanthine [peroxisome] Closed in the default model.

2766. Transport of XMP
   xanthosine-5-phosphate [extracellular] => xanthosine-5-phosphate [cytosol] Closed in the default model.

2767. Transport of Xanthosine
   xanthosine [extracellular] <=> xanthosine [cytosol]

2768. Transport of 3-Phospho-D-Glycerate
   3-phospho-D-glycerate [extracellular] <=> 3-phospho-D-glycerate [cytosol]

2769. MAR04367
   3-phospho-D-glycerate [cytosol] <=> 3-phospho-D-glycerate [mitochondria]
   Evidence: PMID 4358819
   MetaNetX MNXR94974

2770. Transport of UDP-Glucuronate
   UDP-glucuronate [extracellular] <=> UDP-glucuronate [cytosol]

2771. MAR07568, EC 2.4.1.212
   UDP-glucuronate [cytosol] + UDP-N-acetylglucosamine [cytosol] => 2 H+ [cytosol] + hyaluronan biosynthesis, precursor 1 [extracellular] + 2 UDP [cytosol]
   Genes: HAS3 or HAS1 or HAS2
   MetaNetX MNXR100558 Closed in the default model.

2772. MAR07569, EC 2.4.1.212
   hyaluronan biosynthesis, precursor 1 [extracellular] + UDP-glucuronate [cytosol] + UDP-N-acetylglucosamine [cytosol] => 2 H+ [cytosol] + hyaluronate [extracellular] + 2 UDP [cytosol]
   Genes: HAS3 or HAS1 or HAS2
   MetaNetX MNXR100559 Closed in the default model.

2773. MAR07570
   hyaluronate [extracellular] => hyaluronate [lysosome]
   MetaNetX MNXR100564

2774. MAR04123
   UDP-glucuronate [cytosol] => UDP-glucuronate [endoplasmic reticulum]
   Evidence: PMID 16611737, 18307097
   MetaNetX MNXR105066 Closed in the default model.

2775. Transport of IMP
   IMP [extracellular] <=> IMP [cytosol]

2776. Transport of Glycerophosphoric Acid
   sn-glycerol-3-phosphate [extracellular] <=> sn-glycerol-3-phosphate [cytosol]

2777. MAR06389
   Pi [mitochondria] + sn-glycerol-3-phosphate [cytosol] => Pi [cytosol] + sn-glycerol-3-phosphate [mitochondria]
   Genes: SLC37A1
   Evidence: PMID 12811562
   MetaNetX MNXR100321

2778. MAR08891
   sn-glycerol-3-phosphate [cytosol] => sn-glycerol-3-phosphate [mitochondria]
   MetaNetX MNXR100308 Closed in the default model.

2779. MAR05414
   sn-glycerol-3-phosphate [cytosol] => sn-glycerol-3-phosphate [peroxisome]
   Evidence: PMID 17045662
   MetaNetX MNXR100308 Closed in the default model.

2780. Transport of Nicotinate D-Ribonucleotide
   nicotinate ribonucleotide [extracellular] => nicotinate ribonucleotide [cytosol] Closed in the default model.

2781. MAR04275
   nicotinate ribonucleotide [cytosol] => nicotinate ribonucleotide [nucleus]
   MetaNetX MNXR101961 Closed in the default model.

2782. Transport of Orotidylic Acid
   orotidine-5-phosphate [extracellular] => orotidine-5-phosphate [cytosol] Closed in the default model.

2783. Heme Transport by ABCg2
   ATP [cytosol] + H2O [cytosol] + heme [cytosol] => ADP [cytosol] + H+ [cytosol] + heme [extracellular] + Pi [cytosol]
   Genes: ABCG2 Closed in the default model.

2784. Transport of L-Arginosuccinic Acid
   argininosuccinate [cytosol] => argininosuccinate [extracellular]

2785. Transport of Azelaic Acid (C08261, Azelate), Extracellular
   azelaic acid [cytosol] <=> azelaic acid [extracellular]

2786. Secretion of 3-Methyl-Thio-Propionate, EC 3.1.1.3
   3-Methyl-Thio-Propionate [cytosol] => 3-Methyl-Thio-Propionate [extracellular]
   Evidence: PMID 3899101, 3085650, 1770796, 3689352 Closed in the default model.

2787. Formation of Glycerol-3-Phosphate, EC 3.1.1.4
   Glycerol 2-Phosphate => sn-glycerol-3-phosphate  (cytosol)
   Evidence: PMID 182119, 3829393 Closed in the default model.

2788. Transport of Phenyl Lactate, EC 3.1.1.4
   H+ [cytosol] + Phenyllactate [cytosol] => H+ [extracellular] + Phenyllactate [extracellular] Closed in the default model.

2789. Transport of 21-Hydroxypregnenolone, Active Transport, EC 3.1.1.4
   21-hydroxypregnenolone [cytosol] + ATP [cytosol] + H2O [cytosol] => ADP [cytosol] + H+ [cytosol] + Pi [cytosol] + 21-hydroxypregnenolone [extracellular] Closed in the default model.

2790. Transport of 21-Hydroxypregnenolone, Diffusion, EC 3.1.1.4
   21-hydroxypregnenolone [cytosol] <=> 21-hydroxypregnenolone [extracellular]

2791. Transport of 3- (4-Hydroxyphenyl)Lactate, EC 3.1.1.4
   4-hydroxyphenyllactate [cytosol] + H+ [cytosol] <=> H+ [extracellular] + 4-hydroxyphenyllactate [extracellular]

2792. Transport of 3- (3-Hydroxy-Phenyl)Propionate Hydroxy Derivative Glucuronide into Urine, EC 3.1.1.4
   3-(3-Hydroxy-Phenyl)Propionate Hydroxy Derivative Glucuronide [cytosol] <=> 3-(3-Hydroxy-Phenyl)Propionate Hydroxy Derivative Glucuronide [extracellular]
   Evidence: PMID 11375750

2793. Transpot of 3-Hydroxypropionate, EC 3.1.1.4
   hydracrylate [cytosol] <=> hydracrylate [extracellular]

2794. Transport of 3-Methoxytyramine, Diffusion, EC 3.1.1.4
   3-methoxytyramine [cytosol] => 3-methoxytyramine [extracellular] Closed in the default model.

2795. Transport of 3-Ureidoisobutyrate, Diffusion, EC 3.1.1.4
   3-ureidoisobutyrate [cytosol] => 3-ureidoisobutyrate [extracellular] Closed in the default model.

2796. Diffusion of 4-Acetamidobutanoate, EC 3.1.1.4
   4-acetamidobutanoate [extracellular] <=> 4-acetamidobutanoate [cytosol]

2797. Transport of 4- (Trimethylammonio)Butanoate, Sodium Symport, EC 3.1.1.4
   gamma-butyrobetaine [cytosol] + Na+ [cytosol] => Na+ [extracellular] + gamma-butyrobetaine [extracellular] Closed in the default model.

2798. Transport of 4- (Trimethylammonio)Butanoate, Proton Symport, EC 3.1.1.4
   gamma-butyrobetaine [cytosol] + H+ [cytosol] <=> H+ [extracellular] + gamma-butyrobetaine [extracellular]

2799. Transport of 5, 6-Dihydrouracil, Sodium Symport, EC 3.1.1.4
   5,6-Dihydrouracil [cytosol] + Na+ [cytosol] => Na+ [extracellular] + 5,6-Dihydrouracil [extracellular] Closed in the default model.

2800. Transport of 5, 6-Dihydrouracil, Diffusion, EC 3.1.1.4
   5,6-Dihydrouracil [cytosol] <=> 5,6-Dihydrouracil [extracellular]

2801. Transport of 5(S)-HPETE, Active Transport, EC 3.1.1.4
   5(S)-HPETE [cytosol] + ATP [cytosol] + H2O [cytosol] => ADP [cytosol] + H+ [cytosol] + Pi [cytosol] + 5(S)-HPETE [extracellular]
   Evidence: PMID 9831619, 5555776, 23104810 Closed in the default model.

2802. Transport of 5(S)-HPETE, Diffusion, EC 3.1.1.4
   5(S)-HPETE [cytosol] <=> 5(S)-HPETE [extracellular]

2803. D-Arabitol Transport via Diffusion, EC 3.1.1.4
   D-Arabitol [extracellular] <=> D-Arabitol [cytosol]

2804. D-Arabitol Transport in via Proton Symporter, EC 3.1.1.4
   H+ [extracellular] + D-Arabitol [extracellular] => H+ [cytosol] + D-Arabitol [cytosol]
   MetaNetX MNXR95189 Closed in the default model.

2805. Transport of N-Acetyl-L-Glutamate, Diffusion, EC 3.1.1.4
   N-acetyl-L-glutamate [cytosol] => N-acetyl-L-glutamate [extracellular] Closed in the default model.

2806. Intra-Cellular Transport of Acetyl-Glycine, EC 3.1.1.4
   Acetyl-Glycine [mitochondria] <=> Acetyl-Glycine [cytosol]
   Evidence: PMID 24816252

2807. Extracellular Transport of Acetyl-Glycine, EC 3.1.1.4
   Acetyl-Glycine [cytosol] <=> Acetyl-Glycine [extracellular]
   Evidence: PMID 24816252

2808. Intracellular Transport of Acetyl-Lysine, EC 3.1.1.4
   Acetyl-L-Lysine [mitochondria] => Acetyl-L-Lysine [cytosol] Closed in the default model.

2809. Transport of Acetyl-Lysine, Extracellular, EC 3.1.1.4
   Acetyl-L-Lysine [cytosol] => Acetyl-L-Lysine [extracellular] Closed in the default model.

2810. Diffusion of N(2)-Acetyl-L-Ornithine, EC 3.1.1.4
   N-acetylornithine [cytosol] <=> N-acetylornithine [extracellular]

2811. Intra-Cellular Transport of Acetyl-Threonine, EC 3.1.1.4
   Acetyl-Threonine [mitochondria] => Acetyl-Threonine [cytosol]
   Evidence: PMID 24816252 Closed in the default model.

2812. Extracellular Transport of Acetyl-Threonine, EC 3.1.1.4
   Acetyl-Threonine [cytosol] => Acetyl-Threonine [extracellular]
   Evidence: PMID 24816252 Closed in the default model.

2813. Transport of Adipic Acid, Diffusion, EC 3.1.1.4
   Adipic Acid [cytosol] <=> Adipic Acid [extracellular]
   Evidence: PMID 20086080, 16829065, 19801636, 10446294

2814. Secretion of 2-Hydroxyadipic Acid, EC 3.1.1.4
   2-Hydroxyadipic Acid [cytosol] => 2-Hydroxyadipic Acid [extracellular] Closed in the default model.

2815. Transport of Allantoin, EC 3.1.1.4
   allantoin [cytosol] <=> allantoin [extracellular]
   MetaNetX MNXR95771

2816. Transport of S-Adenosyl-L-Methionine, Paracellular Transport, EC 3.1.1.4
   SAM [cytosol] <=> SAM [extracellular]
   Evidence: PMID 15901349

2817. Secretion of 19-Hydroxyandrost-4-Ene-3, 17-Dione, EC 3.1.2.2
   19-Hydroxyandrost-4-Ene-3,17-Dione [cytosol] => 19-Hydroxyandrost-4-Ene-3,17-Dione [extracellular] Closed in the default model.

2818. Transport of Biliverdin, EC 3.1.2.2
   biliverdin [cytosol] + Na+ [cytosol] => Na+ [extracellular] + biliverdin [extracellular] Closed in the default model.

2819. (S)-2-Aminobutanoate, EC 3.1.2.2
   (S)-2-aminobutanoate [cytosol] <=> (S)-2-aminobutanoate [extracellular]

Subsystem: Transport reactions